lactate biosynthesis (archaea) in an organism or community that the file does not name
Subsystem of Andres (Talon-Jost/SynCom), a genome-scale metabolic model of an organism or community that the file does not name. It holds 3 reactions and 24 genes.

1. Pyruvaldehyde:NAD+ oxidoreductase, EC 1.2.1.22
   H2O + NAD + 2-Oxopropanal -> 2 H+ + Pyruvate + NADH  (cytosol)
   Genes: gnl_DSMZ_unitig_0_quiver_consensus_1266850_1265372 or gnl_DSMZ_unitig_0_quiver_consensus_1271608_1270211 or gnl_DSMZ_unitig_0_quiver_consensus_2336076_2337554 or gnl_DSMZ_unitig_0_quiver_consensus_240730_242166 or gnl_DSMZ_unitig_0_quiver_consensus_2675802_2677316 or gnl_DSMZ_unitig_0_quiver_consensus_3129301_3130752 or gnl_DSMZ_unitig_0_quiver_consensus_3474543_3475964 or gnl_DSMZ_unitig_0_quiver_consensus_3929091_3930542 or gnl_DSMZ_unitig_0_quiver_consensus_398703_397282 or gnl_DSMZ_unitig_0_quiver_consensus_4062040_4060589 or gnl_DSMZ_unitig_0_quiver_consensus_4098407_4096932 or gnl_DSMZ_unitig_0_quiver_consensus_4192404_4190944 or gnl_DSMZ_unitig_0_quiver_consensus_4339104_4340543 or gnl_DSMZ_unitig_0_quiver_consensus_4456473_4457885 or gnl_DSMZ_unitig_0_quiver_consensus_5575893_5574460 or gnl_DSMZ_unitig_0_quiver_consensus_5932829_5931387 or gnl_DSMZ_unitig_0_quiver_consensus_6231957_6233459 or gnl_DSMZ_unitig_0_quiver_consensus_6529508_6530965 or gnl_DSMZ_unitig_0_quiver_consensus_6859512_6858040

2. L-Fuculose-1-phosphate lactaldehyde-lyase, EC 4.1.2.17
   L-Fuculose1-phosphate <-> Glycerone-phosphate + L-Lactaldehyde  (cytosol)
   Genes: gnl_DSMZ_unitig_0_quiver_consensus_1101855_1102487 or gnl_DSMZ_unitig_0_quiver_consensus_1563371_1564180 or gnl_DSMZ_unitig_0_quiver_consensus_1579769_1578990 or gnl_DSMZ_unitig_0_quiver_consensus_2856930_2857565 or gnl_DSMZ_unitig_0_quiver_consensus_4776953_4776204

3. (S)-lactaldehyde:NAD+ oxidoreductase, EC 1.2.1.21
   H2O + NAD + L-Lactaldehyde -> 2 H+ + NADH + L-Lactate  (cytosol)
   Genes: gnl_DSMZ_unitig_0_quiver_consensus_1266850_1265372 or gnl_DSMZ_unitig_0_quiver_consensus_1271608_1270211 or gnl_DSMZ_unitig_0_quiver_consensus_2336076_2337554 or gnl_DSMZ_unitig_0_quiver_consensus_240730_242166 or gnl_DSMZ_unitig_0_quiver_consensus_2675802_2677316 or gnl_DSMZ_unitig_0_quiver_consensus_3129301_3130752 or gnl_DSMZ_unitig_0_quiver_consensus_3474543_3475964 or gnl_DSMZ_unitig_0_quiver_consensus_3929091_3930542 or gnl_DSMZ_unitig_0_quiver_consensus_398703_397282 or gnl_DSMZ_unitig_0_quiver_consensus_4062040_4060589 or gnl_DSMZ_unitig_0_quiver_consensus_4098407_4096932 or gnl_DSMZ_unitig_0_quiver_consensus_4192404_4190944 or gnl_DSMZ_unitig_0_quiver_consensus_4339104_4340543 or gnl_DSMZ_unitig_0_quiver_consensus_4456473_4457885 or gnl_DSMZ_unitig_0_quiver_consensus_5575893_5574460 or gnl_DSMZ_unitig_0_quiver_consensus_5932829_5931387 or gnl_DSMZ_unitig_0_quiver_consensus_6231957_6233459 or gnl_DSMZ_unitig_0_quiver_consensus_6529508_6530965 or gnl_DSMZ_unitig_0_quiver_consensus_6859512_6858040

Genes: gnl_DSMZ_unitig_0_quiver_consensus_1266850_1265372, gnl_DSMZ_unitig_0_quiver_consensus_1271608_1270211, gnl_DSMZ_unitig_0_quiver_consensus_2336076_2337554, gnl_DSMZ_unitig_0_quiver_consensus_240730_242166, gnl_DSMZ_unitig_0_quiver_consensus_2675802_2677316, gnl_DSMZ_unitig_0_quiver_consensus_3129301_3130752, gnl_DSMZ_unitig_0_quiver_consensus_3474543_3475964, gnl_DSMZ_unitig_0_quiver_consensus_3929091_3930542, gnl_DSMZ_unitig_0_quiver_consensus_398703_397282, gnl_DSMZ_unitig_0_quiver_consensus_4062040_4060589, gnl_DSMZ_unitig_0_quiver_consensus_4098407_4096932, gnl_DSMZ_unitig_0_quiver_consensus_4192404_4190944, gnl_DSMZ_unitig_0_quiver_consensus_4339104_4340543, gnl_DSMZ_unitig_0_quiver_consensus_4456473_4457885, gnl_DSMZ_unitig_0_quiver_consensus_5575893_5574460, gnl_DSMZ_unitig_0_quiver_consensus_5932829_5931387, gnl_DSMZ_unitig_0_quiver_consensus_6231957_6233459, gnl_DSMZ_unitig_0_quiver_consensus_6529508_6530965, gnl_DSMZ_unitig_0_quiver_consensus_6859512_6858040, gnl_DSMZ_unitig_0_quiver_consensus_1101855_1102487, gnl_DSMZ_unitig_0_quiver_consensus_1563371_1564180, gnl_DSMZ_unitig_0_quiver_consensus_1579769_1578990, gnl_DSMZ_unitig_0_quiver_consensus_2856930_2857565, gnl_DSMZ_unitig_0_quiver_consensus_4776953_4776204